Prokaryote_Universal (emmamglass/reconstructor): chondroitin sulfate biosynthesis (late stages)
Organism: an organism or community that the file does not name
7 reactions.
The model file names no subsystems; reactions are grouped by the subsystem or pathway that their identifiers have in BiGG, VMH, KEGG or MetaCyc, so a group may be only a fragment of its pathway.

1. Chondroitin Sulfotransferase (rxn19304_c), EC 2.8.2.5
   3-phosphoadenylylsulfate + Chondroitin-N-acetyl-galactosamines <=> Adenosine 3-5-bisphosphate + H+ + CHONDROITIN-4-SULFATE  (cytosol)

2. Chondroitin Sulfotransferase (rxn19305_c), EC 2.8.2.5
   3-phosphoadenylylsulfate + Chondroitin-N-acetyl-galactosamines <=> Adenosine 3-5-bisphosphate + H+ + CHONDROITIN-4-SULFATE  (cytosol)

3. Terminal 6-Sulfotransferase (rxn19306_c), EC 2.8.2.17
   3-phosphoadenylylsulfate + Chondroitin-N-acetyl-galactosamines <=> Adenosine 3-5-bisphosphate + H+ + Chondroitin-GalNAc-6S  (cytosol)

4. Terminal 6-Sulfotransferase (rxn19307_c), EC 2.8.2.17
   3-phosphoadenylylsulfate + Chondroitin-N-acetyl-galactosamines <=> Adenosine 3-5-bisphosphate + H+ + Chondroitin-GalNAc-6S  (cytosol)

5. [chondroitin sulfate]-D-glucuronyl 2-Osulfotransferase (rxn21947_c), EC 2.8.2.-
   3-phosphoadenylylsulfate + Chondroitin-D-glucuronates <=> Adenosine 3-5-bisphosphate + H+ + Chondroitin-sulfate-GlcA2S  (cytosol)

6. N-Acetylgalactosamine 4-Sulfate 6-O-Sulfotransferase (rxn24530_c), EC 2.8.2.33
   3-phosphoadenylylsulfate + CHONDROITIN-4-SULFATE <=> Adenosine 3-5-bisphosphate + H+ + CHONDROITIN-46-DISULFATE  (cytosol)

7. N-Acetylgalactosamine 4-Sulfate 6-O-Sulfotransferase (rxn24531_c), EC 2.8.2.33
   3-phosphoadenylylsulfate + CHONDROITIN-4-SULFATE <=> Adenosine 3-5-bisphosphate + H+ + CHONDROITIN-46-DISULFATE  (cytosol)